# Cardiolipin Biosynthesis CL(10:0/19:iso/10:0/19:iso) (SMP0676772)

Organism: Acidaminococcus fermentans DSM 20731
Category: Metabolite Pathway / Metabolic
Propagated by homology from SMP0631264

## Summary
Phospholipids are membrane components in E. coli. The major phospholipids of E. coli are phosphatidylethanolamine, phosphatidylglycerol, and cardiolipin. All phospholipids contain sn-glycerol-3-phosphate esterified with fatty acids at the sn-1 and sn-2 positions. The reaction starts from a glycerone phosphate (dihydroxyacetone phosphate) produced in glycolysis. The glycerone phosphate is transformed into an sn-glycerol 3-phosphate (glycerol 3 phosphate) by NADPH-driven glycerol-3-phosphate dehydrogenase. sn-Glycerol 3-phosphate is transformed to a 1-acyl-sn-glycerol 3-phosphate (lysophosphatidic acid). This can be achieved by an sn-glycerol-3-phosphate acyltransferase that interacts either with a long-chain acyl-CoA or with an acyl-[acp]. The 1-acyl-sn-glycerol 3-phosphate is transformed into a 1,2-diacyl-sn-glycerol 3-phosphate (phosphatidic acid) through a 1-acylglycerol-3-phosphate O-acyltransferase. This compound is then converted into a CPD-diacylglycerol through a CTP phosphatidate cytididyltransferase. CPD-diacylglycerol can be transformed either into an L-1-phosphatidylserine or an L-1-phosphatidylglycerol-phosphate through a phosphatidylserine synthase or a phosphatidylglycerophosphate synthase, respectively. The L-1-phosphatidylserine transforms into L-1-phosphatidylethanolamine through a phosphatidylserine decarboxylase. On the other hand, L-1-phosphatidylglycerol-phosphate gets transformed into an L-1-phosphatidyl-glycerol through a phosphatidylglycerophosphatase. These 2 products combine to produce a cardiolipin and an ethanolamine. The L-1 phosphatidyl-glycerol can also interact with cardiolipin synthase resulting in a glycerol and a cardiolipin.